One subsystem of AGORA2 Streptococcus agalactiae GB00279, a genome-scale metabolic model of Streptococcus agalactiae GB00279, version 2.01: 26 reactions and 22 genes.

1. alcophosphamide:NAD+ oxidoreductase
   Aldophosphamide + proton + Nicotinamide adenine dinucleotide - reduced ⇌ Alcophosphamide + Nicotinamide adenine dinucleotide  (cytosol)
   Genes: QOR44_RS07990 or SAG0323_RS117095 or SAG0323_RS113585 or SAG0323_RS117100

2. 2-carboxybenzaldehyde dehydrogenase
   Water + Nicotinamide adenine dinucleotide + o-Formylbenzoic acid ⇌ 2 proton + Nicotinamide adenine dinucleotide - reduced + Phthalate  (cytosol)
   Genes: WP_000542446.1 or SAG0323_RS117775

3. cis-3-Chloro-2-propene-1-ol:NAD+ oxidoreductase
   cis-3-Chloro-2-propene-1-ol + Nicotinamide adenine dinucleotide ⇌ cis-3-Chloroallyl aldehyde + proton + Nicotinamide adenine dinucleotide - reduced  (cytosol)
   Genes: QOR44_RS07990 or SAG0323_RS117095 or SAG0323_RS113585 or SAG0323_RS117100

4. Cyromazine hydrolase
   Cyclopropylmelamine + Water + proton ⇌ N-Cyclopropylammeline + Ammonium  (cytosol)
   Genes: SAG0323_RS119290

5. N-Cyclopropylammeline Hydrolase
   N-Cyclopropylammeline + Water + proton ⇌ N-Cyclopropylammelide + Ammonium  (cytosol)
   Genes: SAG0323_RS119290

6. N-Cyclopropylammelide Hydrolase
   N-Cyclopropylammelide + Water + proton ⇌ Cyanuric acid + Cyclopropylamine  (cytosol)
   Genes: SAG0323_RS119290

7. Dichloromethane chloride-lyase (chloride-hydrolysing)
   Dichloromethane + Water ⇌ 2 Hydrochloric Acid + formaldehyde  (cytosol)
   Genes: SAG0323_RS117575 or WP_000149080.1

8. formaldehyde:NAD+ oxidoreductase (mycothiol-formylating)
   formaldehyde + Mycothiol + Nicotinamide adenine dinucleotide ⇌ proton + Nicotinamide adenine dinucleotide - reduced + S-Formylmycothiol  (cytosol)
   Genes: SAG0323_RS117775 or WP_000542446.1

9. 5-deoxy-5-fluorocytidine aminohydrolase
   5-Deoxy-5-fluorocytidine + Water + proton ⇌ 5-Deoxy-5-fluorouridine + Ammonium  (cytosol)
   Genes: SAG0323_RS113295

10. N-Formimino-L-aspartate hydroxylase
   N-Formimino-L-aspartate ⇌ Water + Imidazolone acetate  (cytosol)
   Genes: SAG0323_RS120310

11. 5-fluorouridine monophosphate:diphosphate phospho-alpha-D-ribosyl-transferase
   5-Fluorouracil + proton + 5-Phospho-alpha-D-ribose 1-diphosphate ⇌ 5-Fluorouridine monophosphate + Diphosphate  (cytosol)
   Genes: WP_000220676.1 or SAG0323_RS117235

12. 2-Hydroxy-cyclohexan-1-one amidohydrolase
   epsilon-Caprolactam + Water ⇌ 6-Aminohexanoate  (cytosol)
   Genes: SAG0323_RS120310

13. Trichloroethanol:NAD+ Oxidoreductase, EC 1.1.1.1
   Chloral Hydrate + proton + Nicotinamide adenine dinucleotide - reduced → Trichloroethanol + Water + Nicotinamide adenine dinucleotide  (cytosol)
   Genes: SAG0323_RS117100 or SAG0323_RS113585 or SAG0323_RS117095 or QOR44_RS07990
   KEGG R07105

14. 4-Hydroxymethylsalicylaldehyde: NAD+ Oxidoreductase
   2-Hydroxy-4-hydroxymethyl-benzaldehyde + Water + Nicotinamide adenine dinucleotide ⇌ 4-Hydroxymethylsalicylate + 2 proton + Nicotinamide adenine dinucleotide - reduced  (cytosol)
   Genes: SAG0323_RS117775 or WP_000542446.1

15. 1-Hydroxy-2-naphthaldehyde: NAD+ Oxidoreductase
   1-Hydroxy-2-naphthaldehyde + Water + Nicotinamide adenine dinucleotide ⇌ 1-Hydroxy-2-naphthoate + 2 proton + Nicotinamide adenine dinucleotide - reduced  (cytosol)
   Genes: SAG0323_RS117775 or WP_000542446.1

16. 4-hydroxy-5-phenyltetrahydro-1,3-oxazin-2-one:NAD+ oxidoreductase
   4-Hydroxy-5-phenyltetrahydro-1,3-oxazin-2-one + Nicotinamide adenine dinucleotide ⇌ 5-Phenyl-1,3-oxazinane-2,4-dione + proton + Nicotinamide adenine dinucleotide - reduced  (cytosol)
   Genes: SAG0323_RS117100 or SAG0323_RS113585 or SAG0323_RS117095 or QOR44_RS07990

17. ATP:5-methyldeoxycytidine-5-phosphate phosphotransferase
   ATP + Deoxy-5-methylcytidylate ⇌ 5-Methyldeoxycytidine diphosphate + ADP  (cytosol)
   Genes: pyrH

18. 3-Methylsalicylaldehyde: NAD+ Oxidoreductase
   Water + 2-Hydroxy-3-methylbenzaldehyde + Nicotinamide adenine dinucleotide ⇌ 3-Methylsalicylate + 2 proton + Nicotinamide adenine dinucleotide - reduced  (cytosol)
   Genes: WP_000542446.1 or SAG0323_RS117775

19. 1-Naphthaldehyde: NAD+ Oxidoreductase
   1-Naphthaldehyde + Water + Nicotinamide adenine dinucleotide ⇌ alpha-Naphthoic acid + 2 proton + Nicotinamide adenine dinucleotide - reduced  (cytosol)
   Genes: WP_000542446.1 or SAG0323_RS117775

20. 2-Naphthaldehyde: NAD+ Oxidoreductase
   2-Naphthaldehyde + Water + Nicotinamide adenine dinucleotide ⇌ beta-Naphthoic acid + 2 proton + Nicotinamide adenine dinucleotide - reduced  (cytosol)
   Genes: WP_000542446.1 or SAG0323_RS117775

21. 2-phenyl-1,3-propanediol monocarbamate:NAD+ oxidoreductase
   2-Phenyl-1,3-propanediol monocarbamate + Nicotinamide adenine dinucleotide ⇌ 3-Carbamoyl-2-phenylpropionaldehyde + proton + Nicotinamide adenine dinucleotide - reduced  (cytosol)
   Genes: SAG0323_RS113585 or SAG0323_RS117095 or SAG0323_RS117100 or QOR44_RS07990

22. ATP:streptomycin 6-phosphotransferase
   ATP + Streptomycin ⇌ ADP + Streptomycin 6-phosphate  (cytosol)
   Genes: SAG0323_RS115405 or WP_000909523.1

23. Triacetolactone lactonohydrolase
   Water + Triacetate lactone ⇌ Triacetate  (cytosol)
   Genes: SAG0323_RS117160

24. trans-3-Chloro-2-propene-1-ol:NAD+ oxidoreductase
   Nicotinamide adenine dinucleotide + trans-3-Chloro-2-propene-1-ol ⇌ proton + Nicotinamide adenine dinucleotide - reduced + trans-3-Chloroallyl aldehyde  (cytosol)
   Genes: QOR44_RS07990 or SAG0323_RS113585 or SAG0323_RS117100 or SAG0323_RS117095

25. 6-thioinosine 5-monophosphate:NAD+ oxidoreductase
   6-Thioinosine 5-monophosphate + Water + Nicotinamide adenine dinucleotide ⇌ 6-Thioxanthine 5-monophosphate + proton + Nicotinamide adenine dinucleotide - reduced  (cytosol)
   Genes: guaB

26. ATP:viomycin O-phosphotransferase
   ATP + Viomycin ⇌ ADP + proton + O-Phosphoviomycin  (cytosol)
   Genes: WP_000744293.1 or WP_000833757.1 or WP_017645083.1 or SAG0323_RS119835

Genes: QOR44_RS07990, SAG0323_RS117095, SAG0323_RS113585, SAG0323_RS117100, WP_000542446.1, SAG0323_RS117775, SAG0323_RS119290, SAG0323_RS117575, WP_000149080.1, SAG0323_RS113295, SAG0323_RS120310, WP_000220676.1, SAG0323_RS117235, pyrH, SAG0323_RS115405, WP_000909523.1, SAG0323_RS117160, guaB, WP_000744293.1, WP_000833757.1, WP_017645083.1, SAG0323_RS119835

Subsystem: Xenobiotics metabolism